2-Oxocarboxylic acid metabolism - Lysinibacillus canaveralius 3P01SB
KEGG pathway lcan01210
Organism: Lysinibacillus canaveralius 3P01SB
The steps and any description are KEGG's general ones. This genome's genes are matched to them by orthology.
Only part of this genome's gene assignments is listed here.
Class: Pathway map

[Reactions]
* Isocitrate => Oxalosuccinate. Isocitrate + NADP+ <=> Oxalosuccinate + NADPH + H+ (R01899, EC 1.1.1.42). Catalysed by isocitrate dehydrogenase: icd (AA0Y26_15990).
* Oxalosuccinate => 2-Oxoglutarate. Oxalosuccinate <=> 2-Oxoglutarate + CO2 (R00268, EC 1.1.1.42). Catalysed by isocitrate dehydrogenase: icd.
* Isocitrate => 2-Oxoglutarate. Isocitrate + NADP+ <=> 2-Oxoglutarate + CO2 + NADPH + H+ (R00267, EC 1.1.1.42). Catalysed by isocitrate dehydrogenase: icd.
* 2-Oxoglutarate => Succinyl-CoA. 2 Reduced ferredoxin + Succinyl-CoA + CO2 + 2 H+ <=> 2 Oxidized ferredoxin + 2-Oxoglutarate + CoA (R01197, EC 1.2.7.11, 1.2.7.3). Catalysed by 2-oxoglutarate/2-oxoacid ferredoxin oxidoreductase subunit beta: AA0Y26_05080.
* 2-Oxoglutarate => Succinyl-CoA. 2-Oxoglutarate + CoA + NAD+ <=> Succinyl-CoA + CO2 + NADH + H+ (R08549, EC 1.2.1.105). Catalysed by dihydrolipoyl dehydrogenase: lpdA (AA0Y26_03465).
* 2-Oxoadipate => Glutaryl-CoA. 2-Oxoadipate + CoA + NAD+ <=> Glutaryl-CoA + CO2 + NADH + H+ (R01933, EC 1.2.1.-). Catalysed by dihydrolipoyl dehydrogenase: lpdA.
* Pyruvate => Acetyl-CoA. Pyruvate + CoA + NAD+ <=> Acetyl-CoA + CO2 + NADH + H+ (R00209, EC 1.2.1.104). Catalysed by dihydrolipoyl dehydrogenase: lpdA.
* Pyruvate => Acetyl-CoA. 2 Reduced ferredoxin + Acetyl-CoA + CO2 + 2 H+ <=> 2 Oxidized ferredoxin + Pyruvate + CoA (R01196, EC 1.2.7.11). Catalysed by 2-oxoglutarate/2-oxoacid ferredoxin oxidoreductase subunit beta: AA0Y26_05080.
* 3-Methyl-2-oxobutanoic acid => 2-Methylpropanoyl-CoA. 3-Methyl-2-oxobutanoic acid + CoA + NAD+ <=> 2-Methylpropanoyl-CoA + CO2 + NADH + H+ (R01210, EC 1.2.1.25). Catalysed by dihydrolipoyl dehydrogenase: lpdA.
* (S)-3-Methyl-2-oxopentanoic acid => (S)-2-Methylbutanoyl-CoA. (S)-3-Methyl-2-oxopentanoic acid + CoA + NAD+ <=> (S)-2-Methylbutanoyl-CoA + CO2 + NADH + H+ (R03171, EC 1.2.1.25). Catalysed by dihydrolipoyl dehydrogenase: lpdA.
* 4-Methyl-2-oxopentanoate => 3-Methylbutanoyl-CoA. 4-Methyl-2-oxopentanoate + CoA + NAD+ <=> 3-Methylbutanoyl-CoA + CO2 + NADH + H+ (R01651, EC 1.2.1.25). Catalysed by dihydrolipoyl dehydrogenase: lpdA.
